Limonene and pinene degradation in an organism or community that the file does not name
Subsystem of 1496.3073.PATRIC.KEGGprot.bhi (csbl/cdifficile_diet_interactions), a genome-scale metabolic model of an organism or community that the file does not name. It holds 3 reactions and 4 genes.
The model file names no subsystems; reactions are grouped by the subsystem or pathway that their identifiers have in BiGG, VMH, KEGG or MetaCyc, so a group may be only a fragment of its pathway.
Identifiers like lmoi:VV02_16325 are KEGG genes, often of other species, which seem to stand in for this genome's matching genes.

1. 4-isopropenyl-7-methyloxepan-2-one lactonohydrolase, EC 3.1.1.83
   (4S,7R)-4-Isopropenyl-7-methyl-2-oxo-oxepanone + H2O -> (3S)-6-Hydroxy-3-isopropenyl-heptanoate + H+  (cytosol)
   Genes: lmoi:VV02_16325 or kphy:AOZ06_24390

2. Perillyl-alcohol:NAD+ oxidoreductase, EC 1.1.1.144
   Perillyl alcohol + NAD <-> Perillaldehyde + NADH + H+  (cytosol)
   Genes: ag:AAC25032

3. Aldehyde:NAD+ oxidoreductase, EC 1.2.1.3
   Perillaldehyde + H2O + NAD <-> Perillic acid + NADH + 2 H+  (cytosol)
   Genes: cdf:CD630_22060